Path2Models BMID000000140806: Glycine, serine and threonine metabolism
Organism: Xanthomonas oryzae pv. oryzae (strain PXO99A)
27 reactions and 34 genes.
The model assigns no subsystems; reactions are grouped by the KEGG pathway of their KEGG reaction, so a group may be only a fragment of its pathway. Arrows are two-way because the pipeline did not curate directions.

- H2O + L-cystathionine dizwitterion <-> homocysteine zwitterion + L-serine in the intracellular. L-serine hydro-lyase (adding homocysteine; L-cystathionine-forming) (EC 4.2.1.22), encoded by PXO_03155. KEGG R01290.
- homocysteine zwitterion + betaine <-> N,N-dimethylglycine zwitterion + L-methionine zwitterion in the intracellular. Trimethylaminoacetate:L-homosysteine S-methyltransferase (EC 2.1.1.5), encoded by PXO_01232 or PXO_01233 or PXO_01795 or PXO_03755. KEGG R02821.
- (6R)-5,10-methylenetetrahydrofolate + H2O + glycine <-> L-serine + (6S)-5,6,7,8-tetrahydrofolate in the intracellular. 5,10-Methylenetetrahydrofolate:glycine hydroxymethyltransferase (EC 2.1.2.1), encoded by PXO_04405 or PXO_01654. KEGG R00945.
- NH4(+) + pyruvate <-> L-serine in the intracellular. L-serine ammonia-lyase (EC 4.2.1.13, 4.3.1.15, 4.3.1.17, 4.3.1.19), encoded by PXO_01684 or PXO_02608 or PXO_03634. KEGG R00220.
- H(+) + CMP + 3-sn-phosphatidyl-L-serine <-> a CDP-diacylglycerol + L-serine in the intracellular. CDP-diacylglycerol:L-serine 3-phosphatidyltransferase (EC 2.7.8.8), encoded by PXO_00927 or PXO_03188. KEGG R01800.
- H2O + D-glyceraldehyde 3-phosphate + L-tryptophan zwitterion <-> L-serine + (1S,2R)-1-C-(indol-3-yl)glycerol 3-phosphate(2-) in the intracellular. L-serine hydro-lyase [adding 1-C-(indol-3-yl)glycerol 3-phosphate; L-tryptophan and glyceraldehyde-3-phosphate-forming] (EC 4.2.1.20), encoded by PXO_01270 or PXO_01272. KEGG R02722.
- H2O + L-cysteine zwitterion <-> H(+) + L-serine + hydrogen sulfide in the intracellular. L-serine hydro-lyase (adding hydrogen sulfide, L-cysteine-forming) (EC 4.2.1.22, 4.4.1.1), encoded by PXO_03155. KEGG R00891.
- L-serine + glyoxylate <-> glycine + 3-hydroxypyruvate in the intracellular. L-Serine:glyoxylate aminotransferase (EC 2.6.1.45), encoded by PXO_04405. KEGG R00588.
- glycine + acetaldehyde <-> L-allothreonine zwitterion in the intracellular. L-Allothreonine acetaldehyde-lyase (EC 4.1.2.48, 4.1.2.49, 4.1.2.5), encoded by PXO_04194. KEGG R06171.
- glycine + acetaldehyde <-> L-threonine zwitterion in the intracellular. L-threonine acetaldehyde-lyase (glycine-forming) (EC 4.1.2.48, 4.1.2.5), encoded by PXO_04194. KEGG R00751.
- NH4(+) + 2-oxobutanoate <-> L-threonine zwitterion in the intracellular. L-threonine ammonia-lyase (2-oxobutanoate-forming) (EC 4.3.1.19), encoded by PXO_02608 or PXO_03634. KEGG R00996.
- O-phosphonato-L-homoserine(2-) + H2O <-> L-threonine zwitterion + phosphate in the intracellular. O-phospho-L-homoserine phosphate-lyase (adding water;L-threonine-forming) (EC 4.2.3.1, 4.2.99.2), encoded by PXO_00822. KEGG R01466.
- 2 H(+) + NADH(2-) + L-2-amino-3-oxobutanoate <-> L-threonine zwitterion + NAD(+) in the intracellular. L-threonine:NAD+ oxidoreductase (EC 1.1.1.103), encoded by PXO_02513. KEGG R01465.
- H(+) + NADH(2-) + 3-phospho-hydroxypyruvate <-> 3-phospho-D-glycerate + NAD(+) in the intracellular. 3-Phospho-D-glycerate:NAD+ 2-oxidoreductase (EC 1.1.1.95), encoded by PXO_00852 or PXO_03548 or PXO_06075. KEGG R01513.
- 3-phospho-D-glycerate <-> 2-phospho-D-glycerate in the intracellular. 2-Phospho-D-glycerate 2,3-phosphomutase (EC 5.4.2.1, 5.4.2.4), encoded by PXO_02509 or PXO_04761. KEGG R01518.
- H(+) + 3-phospho-D-glycerate + ADP <-> D-glycerate + ATP in the intracellular. ATP:(R)-glycerate 3-phosphotransferase (EC 2.7.1.31), encoded by PXO_03503. KEGG R01514.
- H(+) + NADH(2-) + L-aspartate 4-semialdehyde <-> L-homoserine zwitterion + NAD(+) in the intracellular. L-Homoserine:NAD+ oxidoreductase (EC 1.1.1.3), encoded by PXO_00814 or PXO_01682. KEGG R01773.
- H(+) + O-phosphonato-L-homoserine(2-) + ADP <-> ATP + L-homoserine zwitterion in the intracellular. ATP:L-homoserine O-phosphotransferase (EC 2.7.1.39), encoded by PXO_00815. KEGG R01771.
- H(+) + L-aspartate 4-semialdehyde + NADPH <-> L-homoserine zwitterion + NADP(+) in the intracellular. L-homoserine:NADP+ oxidoreductase (EC 1.1.1.3), encoded by PXO_00814 or PXO_01682. KEGG R01775.
- H(+) + 4-phosphonato-L-aspartic acid(2-) + NADPH <-> L-aspartate 4-semialdehyde + NADP(+) + phosphate in the intracellular. L-Aspartate-4-semialdehyde:NADP+ oxidoreductase (phosphorylating) (EC 1.2.1.11), encoded by PXO_01262. KEGG R02291.
- H(+) + NADH(2-) + lipoylprotein <-> dihydrolipoylprotein + NAD(+) in the intracellular. dihydrolipoylprotein:NAD+ oxidoreductase (EC 1.8.1.4), encoded by PXO_01196 or PXO_03103. KEGG R03815.
- NH4(+) + dihydrolipoylprotein + (6R)-5,10-methylenetetrahydrofolate <-> (6S)-5,6,7,8-tetrahydrofolate + S(8)-aminomethyldihydrolipoylprotein in the intracellular. S-aminomethyldihydrolipoylprotein:(6S)-tetrahydrofolate aminomethyltransferase (ammonia-forming) (EC 2.1.2.10), encoded by PXO_01654 or PXO_04405. KEGG R04125.
- CO(2) + S(8)-aminomethyldihydrolipoylprotein <-> glycine + lipoylprotein in the intracellular. glycine:lipoylprotein oxidoreductase (decarboxylating and acceptor-aminomethylating) (EC 1.4.4.2), encoded by PXO_04482. KEGG R03425.
- H(+) + CoA + L-2-amino-3-oxobutanoate <-> acetyl-CoA(4-) + glycine in the intracellular. Acetyl-CoA:glycine C-acetyltransferase (EC 2.3.1.29, 2.3.1.37), encoded by PXO_02519. KEGG R00371.
- H2O + L-cystathionine dizwitterion <-> NH4(+) + 2-oxobutanoate + L-cysteine zwitterion in the intracellular. L-cystathionine cysteine-lyase (deaminating; 2-oxobutanoate-forming) (EC 4.4.1.1), encoded by PXO_03157. KEGG R01001.
- ATP + L-aspartate(1-) <-> 4-phosphonato-L-aspartic acid(2-) + ADP in the intracellular. ATP:L-aspartate 4-phosphotransferase (EC 2.7.2.4), encoded by PXO_00814 or PXO_02010. KEGG R00480.
- 2-oxoglutarate + O-phospho-L-serine <-> 3-phospho-hydroxypyruvate + L-glutamate in the intracellular. 3-Phosphoserine:2-oxoglutarate aminotransferase (EC 2.6.1.52), encoded by PXO_00717. KEGG R04173.

Genes: PXO_02509, PXO_04761, PXO_03503, PXO_00852, PXO_03548, PXO_06075, PXO_03155, PXO_03157, PXO_04194, PXO_00814, PXO_02010, PXO_00717, PXO_04405, PXO_01654, PXO_02608, PXO_03634, PXO_00822, PXO_02513, PXO_02519, PXO_01262, PXO_01684, PXO_00815, PXO_04482, PXO_01682, PXO_01196, PXO_03103, PXO_00927, PXO_03188, PXO_01270, PXO_01272, PXO_01232, PXO_01233, PXO_01795, PXO_03755